One subsystem of AGORA2 Haemophilus influenzae 86 028NP, a genome-scale metabolic model of Haemophilus influenzae 86 028NP, version 2.01: 17 reactions and 14 genes.
Reactions are grouped by the subsystem they have in other AGORA2 strains.

- ATP + 2-deoxy-D-ribose → 2-deoxy-D-ribose 5-phosphate(2-) + ADP + H+ in the cytoplasm. Deoxyribokinase (EC 2.7.1.15), encoded by NTHI_RS03000.
- 2-deoxy-D-ribose 5-phosphate(2-) ⇌ Acetaldehyde + Glyceraldehyde 3-phosphate in the cytoplasm. 2-Deoxy-D-ribose-5-phosphate acetaldehyde-lyase (EC 4.1.2.4), encoded by NTHI_RS06070.
- 2-Dehydro-3-deoxy-D-gluconate 6-phosphate ⇌ Glyceraldehyde 3-phosphate + Pyruvate in the cytoplasm. 2-dehydro-3-deoxy-D-gluconate-6-phosphate (EC 4.1.2.14), encoded by 281310.6.47_1.peg.
- Glyceraldehyde 3-phosphate + Sedoheptulose 7-phosphate ⇌ D-Erythrose 4-phosphate + D-Fructose 6-phosphate in the cytoplasm. Transaldolase (EC 2.2.1.2), encoded by 281310.6.1193_41.peg.
- Sedoheptulose 1,7-bisphosphate ⇌ Dihydroxyacetone phosphate + D-Erythrose 4-phosphate in the cytoplasm. Sedoheptulose 1,7-bisphosphate D-glyceraldehyde-3-phosphate-lyase (EC 4.1.2.13), encoded by NTHI_RS03085.
- D-Erythrose 4-phosphate + D-xylulose 5-phosphate(2-) ⇌ D-Fructose 6-phosphate + Glyceraldehyde 3-phosphate in the cytoplasm. Transketolase (EC 2.2.1.1), encoded by 281310.6.1103_42.peg.
- alpha-D-Ribose 5-phosphate + D-xylulose 5-phosphate(2-) ⇌ Glyceraldehyde 3-phosphate + Sedoheptulose 7-phosphate in the cytoplasm. Transketolase (EC 2.2.1.1), encoded by 281310.6.1103_42.peg.
- ATP + Sedoheptulose 7-phosphate → ADP + H+ + Sedoheptulose 1,7-bisphosphate in the cytoplasm. ATPSedoheptulose 7-phosphate 1-phosphotransferase (EC 2.7.1.11), encoded by NTHI_RS05540.
- beta-D-glucose 6-phosphate + NADP+ ⇌ 6-phospho-D-glucono-1,5-lactone + H+ + NADPH in the cytoplasm. beta-D-Glucose-6-phosphateNADP+ 1-oxoreductase (EC 1.1.1.49), encoded by 281310.6.638_46.peg.
- 6-phospho-D-glucono-1,5-lactone + H2O → 6-Phospho-D-gluconate + H+ in the cytoplasm. 6-Phosphogluconolactonase (EC 3.1.1.31), encoded by 281310.6.637_31.peg.
- 6-Phospho-D-gluconate + NADP+ → CO2 + NADPH + D-ribulose 5-phosphate(2-) in the cytoplasm. Phosphogluconate Dehydrogenase (EC 1.1.1.351, 1.1.1.44), encoded by 281310.6.634_18.peg.
- D-ribulose 5-phosphate(2-) ⇌ D-xylulose 5-phosphate(2-) in the cytoplasm. Ribulose 5-Phosphate 3-Epimerase (EC 5.1.3.1), encoded by NTHI_RS03315.
- alpha-D-Ribose 5-phosphate ⇌ D-ribulose 5-phosphate(2-) in the cytoplasm. Ribose-5-Phosphate Isomerase (EC 5.3.1.6), encoded by 281310.6.547_39.peg.
- D-Glucose 6-phosphate + NADP+ → 6-phospho-D-glucono-1,5-lactone + H+ + NADPH in the cytoplasm. glucose 6-phosphate dehydrogenase, encoded by 281310.6.638_46.peg.
- ATP + D-ribose → ADP + H+ + alpha-D-Ribose 5-phosphate in the cytoplasm. Ribokinase (EC 2.7.1.15), encoded by NTHI_RS03000.
- ATP + alpha-D-Ribose 5-phosphate ⇌ AMP + H+ + 5-Phospho-alpha-D-ribose 1-diphosphate in the cytoplasm. Phosphoribosylpyrophosphate Synthetase (EC 2.7.6.1), encoded by NTHI_RS06780.
- ATP + D-xylulose → ADP + H+ + D-xylulose 5-phosphate(2-) in the cytoplasm. Xylulokinase (EC 2.7.1.17), encoded by NTHI_RS06055.

Subsystem: Pentose phosphate pathway